Pentose Phosphate Pathway in an organism or community that the file does not name
Subsystem of 147 (SBRG/bigg_models), a genome-scale metabolic model of an organism or community that the file does not name. It holds 12 reactions and 14 genes.

1. Glucose 6-phosphate dehydrogenase, EC 1.1.1.363, 1.1.1.49
   D-Glucose 6-phosphate + NADP+ ⇌ NADPH + H+ + 6-phospho-D-glucono-1,5-lactone  (cytosol)
   Genes: ECSF_1710

2. 6-phosphogluconolactonase, EC 3.1.1.31
   H2O + 6-phospho-D-glucono-1,5-lactone → 6-Phospho-D-gluconate + H+  (cytosol)
   Genes: ECSF_0693

3. 6-phosphogluconate dehydratase, EC 4.2.1.12
   6-Phospho-D-gluconate → 2-Dehydro-3-deoxy-D-gluconate 6-phosphate + H2O  (cytosol)
   Genes: ECSF_1709

4. 2-dehydro-3-deoxy-phosphogluconate aldolase, EC 4.1.2.14, 4.1.2.55
   2-Dehydro-3-deoxy-D-gluconate 6-phosphate → Pyruvate + Glyceraldehyde 3-phosphate  (cytosol)
   Genes: ECSF_1708

5. Transaldolase, EC 2.2.1.2
   Glyceraldehyde 3-phosphate + Sedoheptulose 7-phosphate ⇌ D-Erythrose 4-phosphate + D-Fructose 6-phosphate  (cytosol)
   Genes: ECSF_2316 or ECSF_0008

6. Sedoheptulose 1,7-bisphosphate D-glyceraldehyde-3-phosphate-lyase, EC 4.1.2, 4.1.2.13
   Sedoheptulose 1,7-bisphosphate ⇌ Dihydroxyacetone phosphate + D-Erythrose 4-phosphate  (cytosol)
   Genes: ECSF_2717

7. Transketolase, EC 2.2.1.1
   D-Erythrose 4-phosphate + D-Xylulose 5-phosphate ⇌ D-Fructose 6-phosphate + Glyceraldehyde 3-phosphate  (cytosol)
   Genes: ECSF_2317 or ECSF_2317

8. Transketolase, EC 2.2.1.1
   alpha-D-Ribose 5-phosphate + D-Xylulose 5-phosphate ⇌ Glyceraldehyde 3-phosphate + Sedoheptulose 7-phosphate  (cytosol)
   Genes: ECSF_2317 or ECSF_2317

9. Phosphofructokinase (s7p), EC 2.7.1, 2.7.1.11
   Sedoheptulose 7-phosphate + ATP → Sedoheptulose 1,7-bisphosphate + ADP + H+  (cytosol)
   Genes: ECSF_3776

10. Phosphogluconate dehydrogenase, EC 1.1.1.351, 1.1.1.44
   NADP+ + 6-Phospho-D-gluconate → NADPH + CO2 + D-Ribulose 5-phosphate  (cytosol)
   Genes: ECSF_1919

11. Ribulose 5-phosphate 3-epimerase, EC 5.1.3.1
   D-Ribulose 5-phosphate ⇌ D-Xylulose 5-phosphate  (cytosol)
   Genes: ECSF_4233 or ECSF_3207

12. Ribose-5-phosphate isomerase, EC 5.3.1.6
   alpha-D-Ribose 5-phosphate ⇌ D-Ribulose 5-phosphate  (cytosol)
   Genes: ECSF_2707 or ECSF_3971